Glycerophospholipid metabolism in Lacticaseibacillus rhamnosus
Subsystem of Lactobacillus rhamnosus strain 784_LRHA (Tjmoutinho/Lactobacillus), a genome-scale metabolic model of Lacticaseibacillus rhamnosus. It holds 10 reactions and 9 genes.
The model file names no subsystems; reactions are grouped by the subsystem or pathway that their identifiers have in BiGG, VMH, KEGG or MetaCyc, so a group may be only a fragment of its pathway.

reaction | equation | compartment | EC | gene rule | PMID
sn-Glycero-3-phosphocholine glycerophosphohydrolase | H2O + Glycerophosphocholine → H+ + Glycerol-3-phosphate + Choline | cytosol | 3.1.4.2, 3.1.4.46 | 47715__SBML_DOTpSBML_DOT__peg_._214 or 47715__SBML_DOTpSBML_DOT__peg_._777 or 47715__SBML_DOTpSBML_DOT__peg_._856 | -
sn-Glycerol-3-phosphate:NADP+ 2-oxidoreductase | NADP + Glycerol-3-phosphate ⇌ NADPH + H+ + Glycerone-phosphate | cytosol | 1.1.1.94 | 47715__SBML_DOTpSBML_DOT__peg_._1863 or 47715__SBML_DOTpSBML_DOT__peg_._1863 | -
sn-Glycerol-3-phosphate:NAD+ 2-oxidoreductase | NAD + Glycerol-3-phosphate ⇌ NADH + H+ + Glycerone-phosphate | cytosol | 1.1.1.8, 1.1.1.94 | 47715__SBML_DOTpSBML_DOT__peg_._1863 or 47715__SBML_DOTpSBML_DOT__peg_._1863 | -
Acyl-CoA:glycerone-phosphate O-acyltransferase | Glycerone-phosphate + Acyl-CoA ⇌ CoA + Acylglycerone phosphate | cytosol | 2.3.1.42 | 47715__SBML_DOTpSBML_DOT__peg_._2617 | -
sn-Glycerol-3-phosphate:(acceptor) 2-oxidoreductase | FAD + H+ + Glycerol-3-phosphate ⇌ Glycerone-phosphate + FADH2 | cytosol | 1.1.5.3, 1.1.99.5 | 47715__SBML_DOTpSBML_DOT__peg_._1140 | -
sn-Glycero-3-phosphoethanolamine glycerophosphohydrolase | H2O + Glycerophosphoethanolamine ⇌ H+ + Glycerol-3-phosphate + Aminoethanol | cytosol | 3.1.4.2, 3.1.4.46 | 47715__SBML_DOTpSBML_DOT__peg_._214 or 47715__SBML_DOTpSBML_DOT__peg_._777 or 47715__SBML_DOTpSBML_DOT__peg_._856 | -
CTP:sn-glycerol-3-phosphate cytidylyltransferase | CTP + Glycerol-3-phosphate → PPi + CDPglycerol | cytosol | 2.7.7.39 | - | -
ethanolamine ammonia-lyase (acetaldehyde-forming) | Aminoethanol ⇌ NH3 + Acetaldehyde | cytosol | 4.3.1.7 | 47715__SBML_DOTpSBML_DOT__peg_._247 | -
ATP:choline phosphotransferase | ATP + Choline ⇌ ADP + H+ + Phosphocholine | cytosol | 2.7.1.32 | 47715__SBML_DOTpSBML_DOT__peg_._2932 | -
CTP:ethanolamine-phosphate cytidylyltransferase | CTP + Phosphoethanolamine ⇌ PPi + CDPethanolamine | cytosol | 2.7.7.14 | 47715__SBML_DOTpSBML_DOT__peg_._411 | -

Genes: 47715__SBML_DOTpSBML_DOT__peg_._247, 47715__SBML_DOTpSBML_DOT__peg_._1863, 47715__SBML_DOTpSBML_DOT__peg_._214, 47715__SBML_DOTpSBML_DOT__peg_._777, 47715__SBML_DOTpSBML_DOT__peg_._856, 47715__SBML_DOTpSBML_DOT__peg_._411, 47715__SBML_DOTpSBML_DOT__peg_._2932, 47715__SBML_DOTpSBML_DOT__peg_._2617, 47715__SBML_DOTpSBML_DOT__peg_._1140